Path2Models BMID000000142049: Fatty acid degradation
Organism: Streptococcus equi subsp. zooepidemicus (strain MGCS10565)
3 reactions and 5 genes.
The model assigns no subsystems; reactions are grouped by the KEGG pathway of their KEGG reaction, so a group may be only a fragment of its pathway. Arrows are two-way because the pipeline did not curate directions.

- CoA + 3-oxohexanoyl-CoA <=> acetyl-CoA(4-) + butanoyl-CoA in the intracellular. butanoyl-CoA:acetyl-CoA C-butanoyltransferase (EC 2.3.1.155, 2.3.1.16, 2.3.1.9), encoded by Sez_1399 or Sez_1437.
- CoA + acetoacetyl-CoA(4-) <=> 2 acetyl-CoA(4-) in the intracellular. Acetyl-CoA:acetyl-CoA C-acetyltransferase (EC 2.3.1.16, 2.3.1.9), encoded by Sez_1399 or Sez_1437.
- H(+) + NADH(2-) + aldehyde <=> NAD(+) + a primary alcohol in the intracellular. primary_alcohol:NAD+ oxidoreductase (EC 1.1.1.1, 1.1.1.71), encoded by Sez_0043 or Sez_0045 or Sez_0046.